Nicotinate and nicotinamide metabolism in an organism or community that the file does not name
Subsystem of A. rectalis ATCC 33656 (complicatedZ/CGP), a genome-scale metabolic model of an organism or community that the file does not name. It holds 13 reactions and 12 genes.
The model file names no subsystems; reactions are grouped by the subsystem or pathway that their identifiers have in BiGG, VMH, KEGG or MetaCyc, so a group may be only a fragment of its pathway.

- Phosphate + N-Ribosylnicotinamide <=> H+ + Nicotinamide + Ribose 1-phosphate in the cytosol. N-Ribosylnicotinamide:orthophosphate ribosyltransferase (EC 2.4.2.1), encoded by AMLOPFJK_00275.
- H2O + Nicotinamide => NH3 + Niacin in the cytosol. Nicotinamide amidohydrolase (EC 3.5.1.19, 3.5.1.4), encoded by AMLOPFJK_02263.
- H2O + ATP + PRPP + Niacin => ADP + Phosphate + PPi + H+ + Nicotinate ribonucleotide in the cytosol. nicotinic acid mononucleotide pyrophosphorylase (EC 2.4.2.11, 6.3.4.21), encoded by AMLOPFJK_02262 or AMLOPFJK_01418.
- ATP + Nicotinate ribonucleotide <=> PPi + Deamido-NAD in the cytosol. ATP:nicotinamide-nucleotide adenylyltransferase (EC 2.7.7.1, 2.7.7.18), encoded by AMLOPFJK_01588.
- ATP + NH3 + Deamido-NAD => NAD + PPi + AMP + 2 H+ in the cytosol. deamido-NAD+:ammonia ligase (AMP-forming) (EC 6.3.1.5, 6.3.5.1), encoded by AMLOPFJK_02261 or AMLOPFJK_01258.
- PPi + Nicotinate ribonucleotide <=> PRPP + Niacin in the cytosol. Nicotinate D-ribonucleotide:diphosphate phosphoribosyltransferase (EC 2.4.2.11), encoded by AMLOPFJK_02262 or AMLOPFJK_01418.
- H+ + PRPP + Quinolinate => CO2 + PPi + Nicotinate ribonucleotide in the cytosol. Nicotinate-nucleotide:pyrophosphate phosphoribosyltransferase (carboxylating) (EC 2.4.2.19), encoded by AMLOPFJK_00966.
- Phosphate + Nicotinate D-ribonucleoside <=> H+ + Niacin + Ribose 1-phosphate in the cytosol. Nicotinate D-ribonucleoside:orthophosphate ribosyltransferase (EC 2.4.2.1), encoded by AMLOPFJK_00275.
- H2O + NAD => AMP + 2 H+ + Nicotinamide ribonucleotide in the cytosol. NAD+ phosphohydrolase (EC 3.6.1.22, 3.6.1.9), encoded by AMLOPFJK_00285.
- ATP + Nicotinamide ribonucleotide => NAD + PPi in the cytosol. ATP:nicotinamide-nucleotide adenylyltransferase (EC 2.7.7.1, 2.7.7.18), encoded by AMLOPFJK_01588.
- ATP + NAD => NADP + ADP + H+ in the cytosol. ATP:NAD+ 2'-phosphotransferase (EC 2.7.1.23), encoded by AMLOPFJK_02073.
- O2 + L-Aspartate => H2O2 + H+ + Iminoaspartate in the cytosol. L-aspartate:oxygen oxidoreductase (EC 1.4.3.16), encoded by AMLOPFJK_00965.
- Glycerone-phosphate + Iminoaspartate => 2 H2O + Phosphate + Quinolinate in the cytosol. glycerone phosphate:iminosuccinate alkyltransferase (cyclizing) (EC 2.5.1.72), encoded by AMLOPFJK_00964.

Genes: AMLOPFJK_00964, AMLOPFJK_00966, AMLOPFJK_02263, AMLOPFJK_01588, AMLOPFJK_00275, AMLOPFJK_02262, AMLOPFJK_01418, AMLOPFJK_00285, AMLOPFJK_02073, AMLOPFJK_00965, AMLOPFJK_02261, AMLOPFJK_01258